De Novo Triacylglycerol Biosynthesis TG(20:3(5Z,8Z,11Z)/18:2(9Z,12Z)/22:5(4Z,7Z,10Z,13Z,16Z)) (SMP0172098)

Organism: Rattus norvegicus
Category: Metabolite Pathway / Metabolic
Propagated by homology from SMP0023227

Summary
A triglyceride (TG, triacylglycerol, TAG, or triacylglyceride) is an ester derived from glycerol and three fatty acids. Triglycerides are the main constituents of body fat in humans and other animals, as well as vegetable fat. They are also present in the blood to enable the bidirectional transference of adipose fat and blood glucose from the liver, and are a major component of human skin oils. (Wikipedia) De novo biosynthesis of triglycerides is also known as the phosphatidic acid pathway, and it is mainly associated with the liver and adipose tissue. All membrane-localized enzymes are coloured dark green in the image. First, dihydroxyacetone phosphate (or glycerone phosphate) from glycolysis is used by the cytosolic enzyme glycerol-3-phosphate dehydrogenase [NAD(+)] to synthesize sn-glycerol 3-phosphate. Second, the mitochondrial outer membrane enzyme glycerol-3-phosphate acyltransferase esterifies an acyl-group to the sn-1 position of sn-glycerol 3-phosphate to form 1-acyl-sn-glycerol 3-phosphate (lysophosphatidic acid or LPA). The next three steps are localized to the endoplasmic reticulum membrane. The enzyme 1-acyl-sn-glycerol-3-phosphate acyltransferase converts LPA into phosphatidic acid (1,2-diacyl-sn-glycerol 3-phosphate) by esterifying an acyl-group to the sn-2 position of the glycerol backbone. Next, magnesium-dependent phosphatidate phosphatase catalyzes the conversion of phosphatidic acid into diacylglycerol. Last, the enzyme diacylglycerol O-acyltransferase synthesizes triacylglycerol from diacylglycerol and a fatty acyl-CoA.

Reactions among these elements
1. Dihydroxyacetone phosphate + NADH => Glycerol 3-phosphate + NAD; catalysed by Glycerol-3-phosphate dehydrogenase [NAD(+)], cytoplasmic
2. Meadoyl-CoA + Glycerol 3-phosphate => Coenzyme A + LysoPA(20:3(5Z,8Z,11Z)/0:0); catalysed by Glycerol-3-phosphate acyltransferase (Gpat2)
3. LysoPA(20:3(5Z,8Z,11Z)/0:0) + Linoleoyl-CoA => Coenzyme A + PA(20:3(5Z,8Z,11Z)/18:2(9Z,12Z)); catalysed by 1-Acyl-sn-glycerol-3-phosphate acyltransferase
4. PA(20:3(5Z,8Z,11Z)/18:2(9Z,12Z)) + Water => DG(20:3(5Z,8Z,11Z)/18:2(9Z,12Z)/0:0) + Phosphate; catalysed by Phosphatidate phosphatase
5. DG(20:3(5Z,8Z,11Z)/18:2(9Z,12Z)/0:0) + Osbondoyl-CoA => TG(20:3(5Z,8Z,11Z)/18:2(9Z,12Z)/22:5(4Z,7Z,10Z,13Z,16Z)) + Coenzyme A; catalysed by Diacylglycerol O-acyltransferase

Proteins
Glycerol-3-phosphate dehydrogenase [NAD(+)], cytoplasmic (Gpd1, Q5I0F4)

Metabolites
Coenzyme A; DG(20:3(5Z,8Z,11Z)/18:2(9Z,12Z)/0:0); Dihydroxyacetone phosphate; Glycerol 3-phosphate; Hydrogen Ion; Linoleoyl-CoA; LysoPA(20:3(5Z,8Z,11Z)/0:0); Meadoyl-CoA; NAD; NADH; Osbondoyl-CoA; PA(20:3(5Z,8Z,11Z)/18:2(9Z,12Z)); Phosphate; TG(20:3(5Z,8Z,11Z)/18:2(9Z,12Z)/22:5(4Z,7Z,10Z,13Z,16Z)); Water

References
PMID 15057822, PMID 22673903